A KEGG organism pathway
Organism: Macrococcus brunensis (Prokaryotes > Bacteria > Bacilli > Macrococcus) (part 5 of 6)
The steps and any description are KEGG's general ones. This genome's genes are matched to them by orthology.

Further reactions:
  L-Alanine <=> Pyruvate. L-Alanine + NAD+ + H2O <=> Pyruvate + Ammonia + NADH + H+ (R00396, EC 1.4.1.1). Catalysed by alanine dehydrogenase: ald (MGG13_01630), ald (MGG13_07905).
  L-Alanine <=> D-Alanine (R00401, EC 5.1.1.1). Catalysed by alanine racemase: MGG13_01845, alr (MGG13_09745).
  2,3-Dihydroxytoluene <=> 2-Hydroxy-6-keto-2,4-heptadienoate. 2,3-Dihydroxytoluene + Oxygen <=> 2-Hydroxy-6-keto-2,4-heptadienoate (R04089, EC 1.13.11.2). Catalysed by catechol 2,3-dioxygenase: MGG13_09605.
  Formate <=> CO2. Formate + NAD+ <=> H+ + CO2 + NADH (R00519, EC 1.17.1.9). Catalysed by formate dehydrogenase major subunit: fdhF (MGG13_03545).
  N(omega)-Hydroxyarginine <=> Nitric oxide. 2 N(omega)-Hydroxyarginine + Reduced flavodoxin + 2 Oxygen <=> 2 L-Citrulline + 2 Nitric oxide + Oxidized flavodoxin + 2 H2O (R11713, EC 1.14.14.47). Catalysed by nitric-oxide synthase, bacterial: MGG13_09255.
  D-Arginine <=> 5-Guanidino-2-oxopentanoate. D-Arginine + 2-Oxo acid <=> 5-Guanidino-2-oxopentanoate + D-Amino acid (R02924, EC 2.6.1.21). Catalysed by D-alanine transaminase: dat.
  L-Arginine <=> N(omega)-Hydroxyarginine. 2 L-Arginine + 2 Reduced flavodoxin + 2 Oxygen <=> 2 N(omega)-Hydroxyarginine + 2 Oxidized flavodoxin + 2 H2O (R11712, EC 1.14.14.47). Catalysed by nitric-oxide synthase, bacterial: MGG13_09255.
  L-Citrulline <=> L-Arginine. 2 L-Arginine + 3 Reduced flavodoxin + 4 Oxygen <=> 2 L-Citrulline + 2 Nitric oxide + 3 Oxidized flavodoxin + 4 H2O (R11711, EC 1.14.14.47). Catalysed by nitric-oxide synthase, bacterial: MGG13_09255.
  Pyridoxamine phosphate <=> Pyridoxamine. ATP + Pyridoxamine <=> ADP + Pyridoxamine phosphate (R02493, EC 2.7.1.35). Catalysed by pyridoxine kinase: thiD.
  D-Glucono-1,5-lactone <=> beta-D-Glucose. beta-D-Glucose + NAD+ <=> D-Glucono-1,5-lactone + NADH + H+ (R01520, EC 1.1.1.47). Catalysed by glucose 1-dehydrogenase: MGG13_01070, MGG13_09140.
  D-Glucono-1,5-lactone <=> beta-D-Glucose. beta-D-Glucose + NADP+ <=> D-Glucono-1,5-lactone + NADPH + H+ (R01521, EC 1.1.1.47). Catalysed by glucose 1-dehydrogenase: MGG13_01070, MGG13_09140.
  D-Gluconic acid <=> 6-Phospho-D-gluconate. ATP + D-Gluconic acid <=> ADP + 6-Phospho-D-gluconate (R01737, EC 2.7.1.12). Catalysed by gluconokinase: gntK (MGG13_02685).
  O-Phospho-L-serine <=> L-Cysteine. O-Phospho-L-serine + Hydrogen sulfide <=> L-Cysteine + Orthophosphate (R07274, EC 2.5.1.47). Catalysed by cysteine synthase: cysK.
  Thiamine <=> 5-(2-Hydroxyethyl)-4-methylthiazole + 4-Amino-5-hydroxymethyl-2-methylpyrimidine. Thiamine + H2O <=> 4-Amino-5-hydroxymethyl-2-methylpyrimidine + 5-(2-Hydroxyethyl)-4-methylthiazole + H+ (R02133, EC 3.5.99.2). Catalysed by thiaminase (transcriptional activator TenA): tenA (MGG13_00300), tenA (MGG13_09855).
  4-Amino-5-aminomethyl-2-methylpyrimidine <=> 4-Amino-5-hydroxymethyl-2-methylpyrimidine. 4-Amino-5-aminomethyl-2-methylpyrimidine + H2O <=> 4-Amino-5-hydroxymethyl-2-methylpyrimidine + Ammonia (R09993, EC 3.5.99.2). Catalysed by thiaminase (transcriptional activator TenA): tenA.
  Thymine <=> Thymidine. Thymidine + Orthophosphate <=> Thymine + 2-Deoxy-D-ribose 1-phosphate (R01570, EC 2.4.2.2). Catalysed by pyrimidine-nucleoside phosphorylase: MGG13_10135.
  Thymidine <=> dTMP. ATP + Thymidine <=> ADP + dTMP (R01567, EC 2.7.1.21). Catalysed by thymidine kinase: MGG13_09990.
  Biotin <=> Biotinyl-5'-AMP. ATP + Biotin <=> Diphosphate + Biotinyl-5'-AMP (R01074, EC 6.3.4.15). Catalysed by BirA family transcriptional regulator, biotin operon repressor / biotin---[acetyl-CoA-carboxylase] ligase: MGG13_06380.
  Biotinyl-5'-AMP <=> Holo-[carboxylase]. Biotinyl-5'-AMP + Apo-[carboxylase] <=> AMP + Holo-[carboxylase] (R05145, EC 6.3.4.15). Catalysed by BirA family transcriptional regulator, biotin operon repressor / biotin---[acetyl-CoA-carboxylase] ligase: MGG13_06380.
  HCO3- <=> CO2. HCO3- + H+ <=> CO2 + H2O (R10092, EC 4.2.1.1). Catalysed by carbonic anhydrase: MGG13_09045.
  Starch <=> Dextrin. Starch <=> Dextrin + Maltose (R02112, EC 3.2.1.1). Catalysed by alpha-amylase: MGG13_02265.
  Maltodextrin <=> Maltose. Maltodextrin + H2O <=> Maltose (R11262, EC 3.2.1.1). Catalysed by alpha-amylase: MGG13_02265.
  Maltose <=> D-Glucose. Maltose + H2O <=> 2 D-Glucose (R00028, EC 3.2.1.20). Catalysed by alpha-glucosidase: MGG13_01005.
  Tetrahydrobiopterin <=> 7,8-Dihydrobiopterin. Tetrahydrobiopterin + NADP+ <=> 7,8-Dihydrobiopterin + NADPH + H+ (R11765, EC 1.5.1.3). Catalysed by dihydrofolate reductase: MGG13_06230.
  Reduced FMN <=> FMN. Reduced FMN + NADP+ <=> FMN + NADPH + H+ (R05706, EC 1.5.1.38). Catalysed by FMN reductase (NADPH): nfsA (MGG13_08730).
  S-(Hydroxymethyl)glutathione <=> S-Formylglutathione. S-(Hydroxymethyl)glutathione + NAD+ <=> S-Formylglutathione + NADH + H+ (R06983, EC 1.1.1.284). Catalysed by S-(hydroxymethyl)glutathione dehydrogenase / alcohol dehydrogenase: MGG13_00745.
  Molybdoenzyme molybdenum cofactor <=> Guanylyl molybdenum cofactor. Molybdoenzyme molybdenum cofactor + GTP <=> Guanylyl molybdenum cofactor + Diphosphate (R11581, EC 2.7.7.77). Catalysed by molybdenum cofactor guanylyltransferase: mobA (MGG13_00870).
  5-Oxoproline <=> L-Glutamate. ATP + 5-Oxoproline + 2 H2O <=> ADP + Orthophosphate + L-Glutamate (R00251, EC 3.5.2.9). Catalysed by 5-oxoprolinase (ATP-hydrolysing) subunit A: MGG13_09810.
  Propanoate <=> Propanoyl-CoA. ATP + Propanoate + CoA <=> AMP + Diphosphate + Propanoyl-CoA (R00925, EC 6.2.1.1). Catalysed by acetyl-CoA synthetase: acsA.
  Propanoate <=> Propanoyl phosphate. ATP + Propanoate <=> ADP + Propanoyl phosphate (R01353, EC 2.7.2.1). Catalysed by acetate kinase: MGG13_07920.
  D-Tagatose 6-phosphate <=> D-Tagatose 1,6-bisphosphate. D-Tagatose 6-phosphate + ATP <=> D-Tagatose 1,6-bisphosphate + ADP (R03236, EC 2.7.1.11). Catalysed by 6-phosphofructokinase 1: pfkA.
  D-Tagatose 6-phosphate <=> D-Tagatose 1,6-bisphosphate. CTP + D-Tagatose 6-phosphate <=> CDP + D-Tagatose 1,6-bisphosphate (R03237, EC 2.7.1.11). Catalysed by 6-phosphofructokinase 1: pfkA.
  D-Tagatose 6-phosphate <=> D-Tagatose 1,6-bisphosphate. UTP + D-Tagatose 6-phosphate <=> UDP + D-Tagatose 1,6-bisphosphate (R03238, EC 2.7.1.11). Catalysed by 6-phosphofructokinase 1: pfkA.
  D-Tagatose 6-phosphate <=> D-Tagatose 1,6-bisphosphate. ITP + D-Tagatose 6-phosphate <=> IDP + D-Tagatose 1,6-bisphosphate (R03239, EC 2.7.1.11). Catalysed by 6-phosphofructokinase 1: pfkA.
  myo-Inositol 4-phosphate <=> myo-Inositol. myo-Inositol 4-phosphate + H2O <=> myo-Inositol + Orthophosphate (R01186, EC 3.1.3.25). Catalysed by myo-inositol-1(or 4)-monophosphatase: MGG13_04370.
  4-Aminobutyraldehyde <=> 4-Aminobutanoate. 4-Aminobutyraldehyde + NADP+ + H2O <=> 4-Aminobutanoate + NADPH + H+ (R01986, EC 1.2.1.3). Catalysed by aldehyde dehydrogenase (NAD+): MGG13_04920.
  4-Aminobutyraldehyde <=> 4-Aminobutanoate. 4-Aminobutyraldehyde + NAD+ + H2O <=> 4-Aminobutanoate + NADH + H+ (R02549, EC 1.2.1.3). Catalysed by aldehyde dehydrogenase (NAD+): MGG13_04920.
  3,4-Dihydroxymandelaldehyde <=> 3,4-Dihydroxyphenylethyleneglycol. 3,4-Dihydroxyphenylethyleneglycol + NAD+ <=> 3,4-Dihydroxymandelaldehyde + NADH + H+ (R04880, EC 1.1.1.1). Catalysed by S-(hydroxymethyl)glutathione dehydrogenase / alcohol dehydrogenase: MGG13_00745.
  L-Glutamate 5-semialdehyde <=> L-Glutamate. L-Glutamate 5-semialdehyde + NAD+ + H2O <=> L-Glutamate + NADH + H+ (R00245, EC 1.2.1.88). Catalysed by 1-pyrroline-5-carboxylate dehydrogenase: pruA.
  3'-Phosphoadenylyl sulfate <=> Adenylyl sulfate. 3'-Phosphoadenylyl sulfate + H2O <=> Adenylyl sulfate + Orthophosphate (R00508, EC 3.1.3.7). Catalysed by bifunctional oligoribonuclease and PAP phosphatase NrnA: MGG13_07880.
  Raffinose <=> Melibiose. Raffinose + H2O <=> Melibiose + D-Fructose (R02410, EC 3.2.1.26). Catalysed by beta-fructofuranosidase: MGG13_09620.
  Stachyose <=> D-Gal alpha 1->6D-Gal alpha 1->6D-Glucose. Stachyose + H2O <=> D-Gal alpha 1->6D-Gal alpha 1->6D-Glucose + D-Fructose (R03635, EC 3.2.1.26). Catalysed by beta-fructofuranosidase: MGG13_09620.
  sn-Glycerol 3-phosphate <=> Glycerone phosphate. sn-Glycerol 3-phosphate + NAD+ <=> Glycerone phosphate + NADH + H+ (R00842, EC 1.1.1.94). Catalysed by glycerol-3-phosphate dehydrogenase (NAD(P)+): MGG13_06500.
  sn-Glycerol 3-phosphate <=> Glycerone phosphate. sn-Glycerol 3-phosphate + NADP+ <=> Glycerone phosphate + NADPH + H+ (R00844, EC 1.1.1.94). Catalysed by glycerol-3-phosphate dehydrogenase (NAD(P)+): MGG13_06500.
  sn-Glycerol 3-phosphate <=> Glycerol. ATP + Glycerol <=> ADP + sn-Glycerol 3-phosphate (R00847, EC 2.7.1.30). Catalysed by glycerol kinase: glpK (MGG13_05450).
  sn-Glycerol 3-phosphate <=> Glycerone phosphate. sn-Glycerol 3-phosphate + FAD <=> Glycerone phosphate + FADH2 (R00848, EC 1.1.5.3). Catalysed by glycerol-3-phosphate dehydrogenase: MGG13_05455.
  sn-Glycerol 3-phosphate <=> 1-Acyl-sn-glycerol 3-phosphate. Acyl phosphate + sn-Glycerol 3-phosphate <=> 1-Acyl-sn-glycerol 3-phosphate + Orthophosphate (R12241, EC 2.3.1.275). Catalysed by acyl phosphate:glycerol-3-phosphate acyltransferase: plsY (MGG13_05970).
  1,2-Diacyl-sn-glycerol <=> Phosphatidate. ATP + 1,2-Diacyl-sn-glycerol <=> ADP + Phosphatidate (R02240, EC 2.7.1.107). Catalysed by diacylglycerol kinase (ATP): MGG13_09145.
  1,2-Diacyl-sn-glycerol <=> 3-D-Glucosyl-1,2-diacylglycerol. UDP-glucose + 1,2-Diacyl-sn-glycerol <=> UDP + 3-D-Glucosyl-1,2-diacylglycerol (R02689, EC 2.4.1.315). Catalysed by processive 1,2-diacylglycerol beta-glucosyltransferase: MGG13_03910.
  3-D-Glucosyl-1,2-diacylglycerol <=> Diglucosyldiacylglycerol. 3-D-Glucosyl-1,2-diacylglycerol + UDP-glucose <=> Diglucosyldiacylglycerol + UDP (R04377, EC 2.4.1.315). Catalysed by processive 1,2-diacylglycerol beta-glucosyltransferase: MGG13_03910.
  Diglucosyldiacylglycerol <=> Glycerophosphoglycoglycerolipid. Phosphatidylglycerol + Diglucosyldiacylglycerol <=> 1,2-Diacyl-sn-glycerol + Glycerophosphoglycoglycerolipid (R05081, EC 2.7.8.20). Catalysed by lipoteichoic acid synthase: ltaS (MGG13_03040).
  alpha-Kojibiosyldiacylglycerol <=> Glycerophosphoglycoglycerolipid. Phosphatidylglycerol + alpha-Kojibiosyldiacylglycerol <=> 1,2-Diacyl-sn-glycerol + Glycerophosphoglycoglycerolipid (R10849, EC 2.7.8.20). Catalysed by lipoteichoic acid synthase: ltaS.
  N-Acetyl-D-glucosamine 6-phosphate <=> D-Glucosamine 6-phosphate. N-Acetyl-D-glucosamine 6-phosphate + H2O <=> D-Glucosamine 6-phosphate + Acetate (R02059, EC 3.5.1.25). Catalysed by N-acetylglucosamine-6-phosphate deacetylase: nagA (MGG13_05010).
  3-(Methylthio)propanoate <=> 1,2-Dihydroxy-5-(methylthio)pent-1-en-3-one. 1,2-Dihydroxy-5-(methylthio)pent-1-en-3-one + Oxygen <=> 3-(Methylthio)propanoate + Formate + CO (R07363, EC 1.13.11.53). Catalysed by 1,2-dihydroxy-3-keto-5-methylthiopentene dioxygenase: MGG13_10465.
  CDP-diacylglycerol <=> Phosphatidylglycerophosphate. CDP-diacylglycerol + sn-Glycerol 3-phosphate <=> CMP + Phosphatidylglycerophosphate (R01801, EC 2.7.8.5). Catalysed by CDP-diacylglycerol---glycerol-3-phosphate 3-phosphatidyltransferase: pgsA (MGG13_05320).
  Cardiolipin <=> Phosphatidylglycerol. 2 Phosphatidylglycerol <=> Cardiolipin + Glycerol (R07390, EC 2.7.8.-). Catalysed by cardiolipin synthase A/B: cls (MGG13_09795).
  D-Glucose 6-phosphate <=> D-Glucose. ATP + D-Glucose <=> ADP + D-Glucose 6-phosphate (R00299, EC 2.7.1.2). Catalysed by glucokinase: MGG13_06850.
  D-Glucose 6-phosphate <=> D-Fructose 6-phosphate (R00771, EC 5.3.1.9). Catalysed by glucose-6-phosphate isomerase: MGG13_03690.
  D-Ornithine <=> 5-Amino-2-oxopentanoic acid. D-Ornithine + 2-Oxo acid <=> 5-Amino-2-oxopentanoic acid + D-Amino acid (R02459, EC 2.6.1.21). Catalysed by D-alanine transaminase: dat.
  Glutathione disulfide <=> Glutathione. 2 Glutathione + NADP+ <=> Glutathione disulfide + NADPH + H+ (R00115, EC 1.8.1.7). Catalysed by glutathione reductase (NADPH): MGG13_07710.
  Glutathione disulfide <=> Glutathione. Hydrogen peroxide + 2 Glutathione <=> Glutathione disulfide + 2 H2O (R00274, EC 1.11.1.9). Catalysed by glutathione peroxidase: MGG13_10260.
  Nitroalkane <=> Nitrite. Ethylnitronate + Oxygen + Reduced FMN <=> Acetaldehyde + Nitrite + FMN + H2O (R00025, EC 1.13.12.16). Catalysed by nitronate monooxygenase: MGG13_09350.
  L-Asparagine <=> L-Aspartate. L-Asparagine + H2O <=> L-Aspartate + Ammonia (R00485, EC 3.5.1.1). Catalysed by L-asparaginase: MGG13_06520.
  ITP <=> IMP. ITP + H2O <=> IMP + Diphosphate (R00720, EC 3.6.1.66). Catalysed by XTP/dITP diphosphohydrolase: MGG13_07575.
  ITP <=> IDP. ATP + IDP <=> ADP + ITP (R00722, EC 2.7.4.6). Catalysed by nucleoside-diphosphate kinase: ndk.
  Ethanol <=> Acetaldehyde. Ethanol + NAD+ <=> Acetaldehyde + NADH + H+ (R00754, EC 1.1.1.1). Catalysed by S-(hydroxymethyl)glutathione dehydrogenase / alcohol dehydrogenase: MGG13_00745.
  ADP-ribose <=> D-Ribose 5-phosphate. ADP-ribose + H2O <=> AMP + D-Ribose 5-phosphate (R01054, EC 3.6.1.13, 3.6.1.-). Catalysed by ADP-ribose diphosphatase: MGG13_06615.
  O-Acetyl-L-homoserine <=> L-Homocysteine. O-Acetyl-L-homoserine + Hydrogen sulfide <=> L-Homocysteine + Acetate (R01287, EC 2.5.1.49). Catalysed by O-acetylhomoserine (thiol)-lyase: MGG13_01765.
  2-Oxosuccinamate <=> Oxaloacetate. 2-Oxosuccinamate + H2O <=> Oxaloacetate + Ammonia (R00348, EC 3.5.1.3). Catalysed by omega-amidase: MGG13_09315.
  Acyl-[acyl-carrier protein] <=> trans-2,3-Dehydroacyl-[acyl-carrier protein]. Acyl-[acyl-carrier protein] + NADP+ <=> trans-2,3-Dehydroacyl-[acyl-carrier protein] + NADPH + H+ (R01404, EC 1.3.1.10). Catalysed by enoyl-[acyl-carrier protein] reductase I: fabI.
  Deoxycytidine <=> dCMP. ATP + Deoxycytidine <=> ADP + dCMP (R01666, EC 2.7.1.74). Catalysed by deoxyadenosine/deoxycytidine kinase: MGG13_10450.
  (R)-S-Lactoylglutathione <=> (R)-Lactate. (R)-S-Lactoylglutathione + H2O <=> Glutathione + (R)-Lactate (R01736, EC 3.1.2.6). Catalysed by hydroxyacylglutathione hydrolase: MGG13_06835.
  O-Acetyl-L-homoserine <=> L-Homoserine. Acetyl-CoA + L-Homoserine <=> CoA + O-Acetyl-L-homoserine (R01776, EC 2.3.1.31). Catalysed by homoserine O-succinyltransferase/O-acetyltransferase: MGG13_01760.
  O-Acetyl-L-homoserine <=> L-Homocysteine. O-Acetyl-L-homoserine + Thiosulfate + Thioredoxin + H+ <=> L-Homocysteine + Sulfite + Thioredoxin disulfide + Acetate (R02026). Catalysed by O-acetylhomoserine (thiol)-lyase: MGG13_01765.
  Imidazole-4-acetaldehyde <=> Imidazole-4-acetate. Imidazole-4-acetaldehyde + NAD+ + H2O <=> Imidazole-4-acetate + NADH + H+ (R04065, EC 1.2.1.3). Catalysed by aldehyde dehydrogenase (NAD+): MGG13_04920.
  D-Mannitol 1-phosphate <=> D-Fructose 6-phosphate. D-Mannitol 1-phosphate + NAD+ <=> D-Fructose 6-phosphate + NADH + H+ (R00758, EC 1.1.1.17). Catalysed by mannitol-1-phosphate 5-dehydrogenase: MGG13_02365.
  Nicotinamide-beta-riboside <=> Nicotinamide. Nicotinamide-beta-riboside + Orthophosphate <=> Nicotinamide + alpha-D-Ribose 1-phosphate (R02294, EC 2.4.2.1). Catalysed by purine-nucleoside phosphorylase: deoD.
  Nicotinamide D-ribonucleotide <=> NAD+. ATP + Nicotinamide D-ribonucleotide <=> Diphosphate + NAD+ (R00137, EC 2.7.7.1, 2.7.7.18). Catalysed by nicotinate-nucleotide adenylyltransferase: nadD; HTH-type transcriptional regulator, transcriptional repressor of NAD biosynthesis genes: MGG13_08215.
  Nicotinamide-beta-riboside <=> Nicotinamide D-ribonucleotide. ATP + Nicotinamide-beta-riboside <=> ADP + Nicotinamide D-ribonucleotide (R02324, EC 2.7.1.22). Catalysed by HTH-type transcriptional regulator, transcriptional repressor of NAD biosynthesis genes: MGG13_08215.
  Deoxycytidine <=> Deoxyuridine. Deoxycytidine + H2O <=> Deoxyuridine + Ammonia (R02485, EC 3.5.4.5). Catalysed by cytidine deaminase: cdd.
  Deoxyuridine <=> dUMP. ATP + Deoxyuridine <=> ADP + dUMP (R02099, EC 2.7.1.21). Catalysed by thymidine kinase: MGG13_09990.
  Deoxyuridine <=> Uracil. Deoxyuridine + Orthophosphate <=> Uracil + 2-Deoxy-D-ribose 1-phosphate (R02484, EC 2.4.2.2, 2.4.2.1). Catalysed by pyrimidine-nucleoside phosphorylase: MGG13_10135; purine-nucleoside phosphorylase: deoD.
  (R)-S-Lactoylglutathione <=> Methylglyoxal. (R)-S-Lactoylglutathione <=> Glutathione + Methylglyoxal (R02530, EC 4.4.1.5). Catalysed by lactoylglutathione lyase: MGG13_02040.
  Mannitol <=> D-Mannitol 1-phosphate. Protein N(pi)-phospho-L-histidine + Mannitol <=> Protein histidine + D-Mannitol 1-phosphate (R02704, EC 2.7.1.197). Catalysed by mannitol PTS system EIIA component: MGG13_02370; mannitol PTS system EIICBA or EIICB component: MGG13_02380.
  beta-D-Fructose 6-phosphate <=> alpha-D-Glucose 6-phosphate. alpha-D-Glucose 6-phosphate <=> beta-D-Fructose 6-phosphate (R02740, EC 5.3.1.9). Catalysed by glucose-6-phosphate isomerase: MGG13_03690.
  2-Deoxy-D-ribose 1-phosphate <=> 2-Deoxy-D-ribose 5-phosphate (R02749, EC 5.4.2.7). Catalysed by phosphopentomutase: deoB.
  2-Deoxy-D-ribose 5-phosphate <=> D-Glyceraldehyde 3-phosphate. 2-Deoxy-D-ribose 5-phosphate <=> D-Glyceraldehyde 3-phosphate + Acetaldehyde (R01066, EC 4.1.2.4). Catalysed by deoxyribose-phosphate aldolase: deoC (MGG13_10140).
  3-Oxoacyl-[acyl-carrier protein] <=> (3R)-3-Hydroxyacyl-[acyl-carrier protein]. (3R)-3-Hydroxyacyl-[acyl-carrier protein] + NADP+ <=> 3-Oxoacyl-[acyl-carrier protein] + NADPH + H+ (R02767, EC 1.1.1.100). Catalysed by 3-oxoacyl-[acyl-carrier protein] reductase: MGG13_02060, MGG13_02720, fabG, MGG13_05305.
  (3R)-3-Hydroxyacyl-[acyl-carrier protein] <=> trans-2,3-Dehydroacyl-[acyl-carrier protein]. (3R)-3-Hydroxyacyl-[acyl-carrier protein] <=> trans-2,3-Dehydroacyl-[acyl-carrier protein] + H2O (R10208, EC 4.2.1.59). Catalysed by 3-hydroxyacyl-[acyl-carrier-protein] dehydratase: fabZ.
  UDP-N-acetylmuramoyl-L-alanine <=> UDP-N-acetylmuramoyl-L-alanyl-D-glutamate. ATP + UDP-N-acetylmuramoyl-L-alanine + D-Glutamate <=> ADP + Orthophosphate + UDP-N-acetylmuramoyl-L-alanyl-D-glutamate (R02783, EC 6.3.2.9). Catalysed by UDP-N-acetylmuramoylalanine--D-glutamate ligase: murD (MGG13_04565).
  UDP-N-acetylmuramoyl-L-alanyl-D-glutamate <=> UDP-N-acetylmuramoyl-L-alanyl-gamma-D-glutamyl-L-lysine. ATP + UDP-N-acetylmuramoyl-L-alanyl-D-glutamate + L-Lysine <=> ADP + Orthophosphate + UDP-N-acetylmuramoyl-L-alanyl-gamma-D-glutamyl-L-lysine (R02786, EC 6.3.2.7). Catalysed by UDP-N-acetylmuramoyl-L-alanyl-D-glutamate-L-lysine ligase: MGG13_03915.
  UDP-N-acetylmuramoyl-L-alanyl-gamma-D-glutamyl-L-lysine <=> UDPMurNAc(oyl-L-Ala-D-gamma-Glu-L-Lys-D-Ala-D-Ala). ATP + UDP-N-acetylmuramoyl-L-alanyl-gamma-D-glutamyl-L-lysine + D-Alanyl-D-alanine <=> ADP + Orthophosphate + UDPMurNAc(oyl-L-Ala-D-gamma-Glu-L-Lys-D-Ala-D-Ala) (R04573, EC 6.3.2.10). Catalysed by UDP-N-acetylmuramoyl-tripeptide--D-alanyl-D-alanine ligase: MGG13_09775.
  UDPMurNAc(oyl-L-Ala-D-gamma-Glu-L-Lys-D-Ala-D-Ala) <=> MurAc(oyl-L-Ala-D-gamma-Glu-L-Lys-D-Ala-D-Ala)-diphospho-undecaprenol. UDPMurNAc(oyl-L-Ala-D-gamma-Glu-L-Lys-D-Ala-D-Ala) + di-trans,poly-cis-Undecaprenyl phosphate <=> UMP + MurAc(oyl-L-Ala-D-gamma-Glu-L-Lys-D-Ala-D-Ala)-diphospho-undecaprenol (R05629, EC 2.7.8.13). Catalysed by phospho-N-acetylmuramoyl-pentapeptide-transferase: mraY.
  MurAc(oyl-L-Ala-D-gamma-Glu-L-Lys-D-Ala-D-Ala)-diphospho-undecaprenol <=> Undecaprenyl-diphospho-N-acetylmuramoyl-(N-acetylglucosamine)-L-alanyl-gamma-D-glutamyl-L-lysyl-D-alanyl-D-alanine. MurAc(oyl-L-Ala-D-gamma-Glu-L-Lys-D-Ala-D-Ala)-diphospho-undecaprenol + UDP-N-acetyl-alpha-D-glucosamine <=> Undecaprenyl-diphospho-N-acetylmuramoyl-(N-acetylglucosamine)-L-alanyl-gamma-D-glutamyl-L-lysyl-D-alanyl-D-alanine + UDP (R05662, EC 2.4.1.227). Catalysed by UDP-N-acetylglucosamine--N-acetylmuramyl-(pentapeptide) pyrophosphoryl-undecaprenol N-acetylglucosamine transferase: MGG13_06190.
  Undecaprenyl-diphospho-N-acetylmuramoyl-(N-acetylglucosamine)-L-alanyl-gamma-D-glutamyl-L-lysyl-D-alanyl-D-alanine <=> Undecaprenyl-diphospho-N-acetylmuramoyl-(N-acetylglucosamine)-L-alanyl-D-isoglutaminyl-L-lysyl-D-alanyl-D-alanine. ATP + Undecaprenyl-diphospho-N-acetylmuramoyl-(N-acetylglucosamine)-L-alanyl-gamma-D-glutamyl-L-lysyl-D-alanyl-D-alanine + Ammonia <=> ADP + Orthophosphate + Undecaprenyl-diphospho-N-acetylmuramoyl-(N-acetylglucosamine)-L-alanyl-D-isoglutaminyl-L-lysyl-D-alanyl-D-alanine (R05030, EC 6.3.5.13). Catalysed by lipid II isoglutaminyl synthase (glutamine-hydrolysing): MGG13_09090; lipid II isoglutaminyl synthase (glutamine-hydrolysing): MGG13_09095.
  Undecaprenyl-diphospho-N-acetylmuramoyl-(N-acetylglucosamine)-L-alanyl-D-isoglutaminyl-L-lysyl-D-alanyl-D-alanine <=> Undecaprenyl-diphospho-N-acetylmuramoyl-(N-acetylglucosamine)-L-alanyl-D-isoglutaminyl-L-lysyl-(glycyl)-D-alanyl-D-alanine. Glycyl-tRNA(Gly) + Undecaprenyl-diphospho-N-acetylmuramoyl-(N-acetylglucosamine)-L-alanyl-D-isoglutaminyl-L-lysyl-D-alanyl-D-alanine <=> tRNA(Gly) + Undecaprenyl-diphospho-N-acetylmuramoyl-(N-acetylglucosamine)-L-alanyl-D-isoglutaminyl-L-lysyl-(glycyl)-D-alanyl-D-alanine (R08776, EC 2.3.2.16). Catalysed by peptidoglycan pentaglycine glycine transferase (the first glycine): MGG13_01025.
  Undecaprenyl-diphospho-N-acetylmuramoyl-(N-acetylglucosamine)-L-alanyl-D-isoglutaminyl-L-lysyl-(glycyl)-D-alanyl-D-alanine <=> Undecaprenyl-diphospho-N-acetylmuramoyl-(N-acetylglucosamine)-L-alanyl-D-isoglutaminyl-L-lysyl-(glycyl)3-D-alanyl-D-alanine. 2 Glycyl-tRNA(Gly) + Undecaprenyl-diphospho-N-acetylmuramoyl-(N-acetylglucosamine)-L-alanyl-D-isoglutaminyl-L-lysyl-(glycyl)-D-alanyl-D-alanine <=> 2 tRNA(Gly) + Undecaprenyl-diphospho-N-acetylmuramoyl-(N-acetylglucosamine)-L-alanyl-D-isoglutaminyl-L-lysyl-(glycyl)3-D-alanyl-D-alanine (R08777, EC 2.3.2.17). Catalysed by peptidoglycan pentaglycine glycine transferase (the second and third glycine): MGG13_06055.
  Undecaprenyl-diphospho-N-acetylmuramoyl-(N-acetylglucosamine)-L-alanyl-D-isoglutaminyl-L-lysyl-(glycyl)3-D-alanyl-D-alanine <=> Undecaprenyl-diphospho-N-acetylmuramoyl-(N-acetylglucosamine)-L-alanyl-D-isoglutaminyl-L-lysyl-(glycyl)5-D-alanyl-D-alanine. 2 Glycyl-tRNA(Gly) + Undecaprenyl-diphospho-N-acetylmuramoyl-(N-acetylglucosamine)-L-alanyl-D-isoglutaminyl-L-lysyl-(glycyl)3-D-alanyl-D-alanine <=> 2 tRNA(Gly) + Undecaprenyl-diphospho-N-acetylmuramoyl-(N-acetylglucosamine)-L-alanyl-D-isoglutaminyl-L-lysyl-(glycyl)5-D-alanyl-D-alanine (R08778, EC 2.3.2.18). Catalysed by peptidoglycan pentaglycine glycine transferase (the fourth and fifth glycine): MGG13_06060.
  XTP <=> Xanthosine 5'-phosphate. XTP + H2O <=> Xanthosine 5'-phosphate + Diphosphate (R02720, EC 3.6.1.66). Catalysed by XTP/dITP diphosphohydrolase: MGG13_07575.
  Pantetheine <=> Pantetheine 4'-phosphate. ATP + Pantetheine <=> ADP + Pantetheine 4'-phosphate (R02971, EC 2.7.1.33). Catalysed by type II pantothenate kinase: coaW.
  3-Mercaptolactate <=> Mercaptopyruvate. 3-Mercaptolactate + NAD+ <=> Mercaptopyruvate + NADH + H+ (R03104, EC 1.1.1.27). Catalysed by L-lactate dehydrogenase: MGG13_00920.
  UDP-N-acetylmuramoyl-L-alanine <=> UDP-N-acetylmuramate. ATP + UDP-N-acetylmuramate + L-Alanine <=> ADP + Orthophosphate + UDP-N-acetylmuramoyl-L-alanine (R03193, EC 6.3.2.8). Catalysed by UDP-N-acetylmuramate--alanine ligase: murC (MGG13_08060).
  4-Trimethylammoniobutanal <=> 4-Trimethylammoniobutanoate. 4-Trimethylammoniobutanal + NAD+ + H2O <=> 4-Trimethylammoniobutanoate + NADH + H+ (R03283, EC 1.2.1.3). Catalysed by aldehyde dehydrogenase (NAD+): MGG13_04920.
  2',3'-Cyclic AMP <=> 3'-AMP. 2',3'-Cyclic AMP + H2O <=> 3'-AMP (R03537, EC 3.1.4.16). Catalysed by 2',3'-cyclic-nucleotide 2'-phosphodiesterase / 3'-nucleotidase: MGG13_09135; 2',3'-cyclic-nucleotide 2'-phosphodiesterase: MGG13_05360.
  3'-AMP <=> Adenosine. 3'-AMP + H2O <=> Adenosine + Orthophosphate (R01562, EC 3.1.3.6). Catalysed by 2',3'-cyclic-nucleotide 2'-phosphodiesterase / 3'-nucleotidase: MGG13_09135.
  2',3'-Cyclic UMP <=> 3'-UMP. 2',3'-Cyclic UMP + H2O <=> 3'-UMP (R03538, EC 3.1.4.16). Catalysed by 2',3'-cyclic-nucleotide 2'-phosphodiesterase / 3'-nucleotidase: MGG13_09135; 2',3'-cyclic-nucleotide 2'-phosphodiesterase: MGG13_05360.
  3'-UMP <=> Uridine. 3'-UMP + H2O <=> Uridine + Orthophosphate (R01877, EC 3.1.3.6). Catalysed by 2',3'-cyclic-nucleotide 2'-phosphodiesterase / 3'-nucleotidase: MGG13_09135.
  Carbamate <=> Carbamoyl phosphate. ATP + Carbamate <=> ADP + Carbamoyl phosphate (R01395, EC 6.3.5.5). Catalysed by carbamoyl-phosphate synthase large subunit: carB; carbamoyl-phosphate synthase small subunit: MGG13_04650.
  D-Allose 6-phosphate <=> D-Allulose 6-phosphate (R09030, EC 5.3.1.6). Catalysed by ribose 5-phosphate isomerase B: rpiB.
  L-Selenocysteine <=> L-Alanine + Hydrogen selenide. L-Selenocysteine + Reduced acceptor <=> Hydrogen selenide + L-Alanine + Acceptor (R03599, EC 4.4.1.16). Catalysed by cysteine desulfurase / selenocysteine lyase: MGG13_03465.
  Glutaminyl-tRNA <=> L-Glutamyl-tRNA(Gln). Glutaminyl-tRNA + L-Glutamate + Orthophosphate + ADP <=> L-Glutamyl-tRNA(Gln) + L-Glutamine + ATP + H2O (R03905, EC 6.3.5.7). Catalysed by aspartyl-tRNA(Asn)/glutamyl-tRNA(Gln) amidotransferase subunit A: gatA (MGG13_09175); aspartyl-tRNA(Asn)/glutamyl-tRNA(Gln) amidotransferase subunit B: gatB (MGG13_09170); aspartyl-tRNA(Asn)/glutamyl-tRNA(Gln) amidotransferase subunit C: gatC (MGG13_09180).
  L-Glutamyl-tRNA(Gln) <=> L-Glutamate. ATP + L-Glutamate + tRNA(Gln) <=> AMP + Diphosphate + L-Glutamyl-tRNA(Gln) (R03651, EC 6.1.1.24). Catalysed by nondiscriminating glutamyl-tRNA synthetase: gltX.
  2',3'-Cyclic CMP <=> 3'-CMP. 2',3'-Cyclic CMP + H2O <=> 3'-CMP (R03929, EC 3.1.4.16). Catalysed by 2',3'-cyclic-nucleotide 2'-phosphodiesterase / 3'-nucleotidase: MGG13_09135; 2',3'-cyclic-nucleotide 2'-phosphodiesterase: MGG13_05360.
  3'-CMP <=> Cytidine. 3'-CMP + H2O <=> Cytidine + Orthophosphate (R02370, EC 3.1.3.6). Catalysed by 2',3'-cyclic-nucleotide 2'-phosphodiesterase / 3'-nucleotidase: MGG13_09135.
  5-Hydroxyindoleacetaldehyde <=> 5-Hydroxyindoleacetate. 5-Hydroxyindoleacetaldehyde + NAD+ + H2O <=> 5-Hydroxyindoleacetate + H+ + NADH (R04903, EC 1.2.1.3). Catalysed by aldehyde dehydrogenase (NAD+): MGG13_04920.
  L-Selenocystathionine <=> Selenohomocysteine. L-Selenocystathionine + H2O <=> Selenohomocysteine + Ammonia + Pyruvate (R04941, EC 4.4.1.13). Catalysed by cysteine-S-conjugate beta-lyase: MGG13_08110.
  Selenohomocysteine <=> L-Selenomethionine. Selenohomocysteine + 5-Methyltetrahydropteroyltri-L-glutamate <=> L-Selenomethionine + Tetrahydropteroyltri-L-glutamate (R09365, EC 2.1.1.13, 2.1.1.14). Catalysed by 5-methyltetrahydropteroyltriglutamate--homocysteine methyltransferase: metE; methionine synthase / methylenetetrahydrofolate reductase (NADH): MGG13_01470.
  L-Selenomethionine <=> Selenomethionyl-tRNA(Met). ATP + L-Selenomethionine + tRNA(Met) <=> AMP + Diphosphate + Selenomethionyl-tRNA(Met) (R04773, EC 6.1.1.10). Catalysed by methionyl-tRNA synthetase: metG (MGG13_10935).
  2',3'-Cyclic GMP <=> Guanosine 3'-phosphate. 2',3'-Cyclic GMP + H2O <=> Guanosine 3'-phosphate (R05135, EC 3.1.4.16). Catalysed by 2',3'-cyclic-nucleotide 2'-phosphodiesterase / 3'-nucleotidase: MGG13_09135; 2',3'-cyclic-nucleotide 2'-phosphodiesterase: MGG13_05360.
  Guanosine 3'-phosphate <=> Guanosine. Guanosine 3'-phosphate + H2O <=> Guanosine + Orthophosphate (R02148, EC 3.1.3.6). Catalysed by 2',3'-cyclic-nucleotide 2'-phosphodiesterase / 3'-nucleotidase: MGG13_09135.
  trans-3-Chloroacrylic acid <=> trans-3-Chloroallyl aldehyde. trans-3-Chloroallyl aldehyde + H2O <=> trans-3-Chloroacrylic acid + 2 H+ (R05237, EC 1.2.1.3). Catalysed by aldehyde dehydrogenase (NAD+): MGG13_04920.
  trans-3-Chloroallyl aldehyde <=> trans-3-Chloro-2-propene-1-ol. trans-3-Chloro-2-propene-1-ol + NAD+ <=> trans-3-Chloroallyl aldehyde + NADH + H+ (R05233, EC 1.1.1.1). Catalysed by S-(hydroxymethyl)glutathione dehydrogenase / alcohol dehydrogenase: MGG13_00745.
  cis-3-Chloroacrylic acid <=> cis-3-Chloroallyl aldehyde. cis-3-Chloroallyl aldehyde + H2O <=> cis-3-Chloroacrylic acid + 2 H+ (R05238, EC 1.2.1.3). Catalysed by aldehyde dehydrogenase (NAD+): MGG13_04920.
  cis-3-Chloroallyl aldehyde <=> cis-3-Chloro-2-propene-1-ol. cis-3-Chloro-2-propene-1-ol + NAD+ <=> cis-3-Chloroallyl aldehyde + NADH + H+ (R05234, EC 1.1.1.1). Catalysed by S-(hydroxymethyl)glutathione dehydrogenase / alcohol dehydrogenase: MGG13_00745.
  Chloroacetic acid <=> Chloroacetaldehyde. Chloroacetaldehyde + NAD+ + H2O <=> Chloroacetic acid + NADH + H+ (R05286, EC 1.2.1.3). Catalysed by aldehyde dehydrogenase (NAD+): MGG13_04920.
  Chloroacetic acid <=> Glycolate. Chloroacetic acid + H2O <=> Glycolate + Hydrochloric acid (R05287, EC 3.8.1.2). Catalysed by 2-haloacid dehalogenase: MGG13_01680.
  4-Chlorocatechol <=> 5-Chloro-2-hydroxymuconic semialdehyde. 4-Chlorocatechol + Oxygen <=> 5-Chloro-2-hydroxymuconic semialdehyde (R05406, EC 1.13.11.2). Catalysed by catechol 2,3-dioxygenase: MGG13_09605.
  (R)-Lipoate <=> Lipoyl-AMP. ATP + (R)-Lipoate <=> Diphosphate + Lipoyl-AMP (R07770, EC 6.3.1.20). Catalysed by lipoate---protein ligase: MGG13_08560.
  scyllo-Inositol <=> 2,4,6/3,5-Pentahydroxycyclohexanone. scyllo-Inositol + NADP+ <=> 2,4,6/3,5-Pentahydroxycyclohexanone + NADPH + H+ (R09954, EC 1.1.1.-). Catalysed by scyllo-inositol 2-dehydrogenase (NADP+): MGG13_09290.
  (S)-2-Aminobutanoate <=> 2-Oxobutanoate. (S)-2-Aminobutanoate + 2-Oxoglutarate <=> 2-Oxobutanoate + L-Glutamate (R10991, EC 2.6.1.42). Catalysed by branched-chain amino acid aminotransferase: MGG13_10460.
  (R)-Lipoate <=> Enzyme N6-(lipoyl)lysine. ATP + (R)-Lipoate + [Lipoyl-carrier protein]-L-lysine <=> Protein N6-(lipoyl)lysine + AMP + Diphosphate (R11143, EC 6.3.1.20). Catalysed by lipoate---protein ligase: MGG13_08560.
  Acyl-[acyl-carrier protein] <=> Acyl phosphate. Acyl-[acyl-carrier protein] + Orthophosphate <=> Acyl phosphate + Acyl-carrier protein (R12240, EC 2.3.1.274). Catalysed by phosphate acyltransferase: plsX (MGG13_04865).
  (R)-Lipoate <=> Lipoylprotein. ATP + (R)-Lipoate + Glycine cleavage system H <=> Lipoylprotein + AMP + Diphosphate (R12433, EC 6.3.1.20). Catalysed by lipoate---protein ligase: MGG13_08560.
  Dihydrolipoate <=> Dihydrolipoyl-AMP. ATP + Dihydrolipoate <=> Dihydrolipoyl-AMP + Diphosphate (R12434). Catalysed by lipoate---protein ligase: MGG13_08560.
  Acyl-[acyl-carrier protein] + Malonyl-[acyl-carrier protein] <=> 3-Oxoacyl-[acyl-carrier protein] + CO2 + Acyl-carrier protein (R02768, EC 2.3.1.179). Catalysed by 3-oxoacyl-[acyl-carrier-protein] synthase II: fabF.

Other genes on the map:
  atpB (MGG13_09935): F0F1 ATP synthase subunit A [K02108]
  MGG13_09925: F0F1 ATP synthase subunit B [K02109]
  atpE (MGG13_09930): F0F1 ATP synthase subunit C [K02110]
  atpA (MGG13_09915): F0F1 ATP synthase subunit alpha [K02111; EC 7.1.2.2, 7.2.2.1]
  atpD (MGG13_09905): F0F1 ATP synthase subunit beta [K02112; EC 7.1.2.2, 7.2.2.1]
  MGG13_09920: F0F1 ATP synthase subunit delta [K02113]
  MGG13_09900: F0F1 ATP synthase subunit epsilon [K02114]
  MGG13_09910: F0F1 ATP synthase subunit gamma [K02115]
  ctaD (MGG13_04430): cytochrome c oxidase subunit I [K02274; EC 7.1.1.9]
  MGG13_06300: b(o/a)3-type cytochrome-c oxidase subunit 1 [K02274; EC 7.1.1.9]
  coxB (MGG13_04425): cytochrome c oxidase subunit II [K02275; EC 7.1.1.9]
  MGG13_06295: cytochrome B5 [K02275; EC 7.1.1.9]
  MGG13_04435: cytochrome c oxidase subunit 3 [K02276; EC 7.1.1.9]
  MGG13_04440: cytochrome C oxidase subunit IV family protein [K02277; EC 7.1.1.9]
  MGG13_00930: glucosamine-6-phosphate deaminase [K02564; EC 3.5.99.6]
  MGG13_04065: O-antigen ligase family protein [K02847; EC 2.4.99.26]
  MGG13_08030: penicillin-binding protein [K03693]
  MGG13_03565: NAD(P)/FAD-dependent oxidoreductase [K03885; EC 1.6.5.9]

The pathway described above: Metabolic pathways - Macrococcus brunensis
KEGG pathway mbru01100
